Pathway: Degradation of flavonoids - Bacteroides fragilis BOB25
KEGG pathway bfb00946
Organism: Bacteroides fragilis BOB25 (Prokaryotes > Bacteria > Bacteroidota > Bacteroides)
Projected from a reference pathway through KEGG orthologs, so not all of it need apply to this organism.
Class: Metabolism > Biosynthesis of other secondary metabolites

[Reactions]
- Daidzin => Daidzein. Daidzin + H2O <=> Daidzein + beta-D-Glucose (R13051, EC 3.2.1.21). Catalysed by beta-glucosidase: VU15_00975, VU15_01260, VU15_03505, VU15_03545, VU15_03990, VU15_13020, VU15_17150, VU15_20240.
- Genistin => Genistein. Genistin + H2O <=> Genistein + beta-D-Glucose (R13052, EC 3.2.1.21). Catalysed by beta-glucosidase: VU15_00975, VU15_01260, VU15_03505, VU15_03545, VU15_03990, VU15_13020, VU15_17150, VU15_20240.
- Rutin => Isoquercitrin. Rutin + H2O <=> Isoquercitrin + beta-L-Rhamnose (R13063, EC 3.2.1.40). Catalysed by alpha-L-rhamnosidase: VU15_01155, VU15_02155.
- Isoquercitrin => Quercetin. Isoquercitrin + H2O <=> Quercetin + beta-D-Glucose (R13065, EC 3.2.1.21). Catalysed by beta-glucosidase: VU15_00975, VU15_01260, VU15_03505, VU15_03545, VU15_03990, VU15_13020, VU15_17150, VU15_20240.
- Naringin => Naringenin 7-O-beta-D-glucoside. Naringin + H2O <=> Naringenin 7-O-beta-D-glucoside + beta-L-Rhamnose (R13064, EC 3.2.1.40). Catalysed by alpha-L-rhamnosidase: VU15_01155, VU15_02155.
- Naringenin 7-O-beta-D-glucoside => Naringenin. Naringenin 7-O-beta-D-glucoside + H2O <=> Naringenin + beta-D-Glucose (R13081, EC 3.2.1.21). Catalysed by beta-glucosidase: VU15_00975, VU15_01260, VU15_03505, VU15_03545, VU15_03990, VU15_13020, VU15_17150, VU15_20240.
